Microbial metabolism in diverse environments - Telmatocola sphagniphila (part 1 of 2)
KEGG pathway tsph01120
Organism: Telmatocola sphagniphila (Prokaryotes > Bacteria > Planctomycetota > Telmatocola)
Genes are placed on KEGG's reference pathway by orthology. The organism may not use every step.
Class: Pathway map

Pentose phosphate pathway (Pentose phosphate cycle) (module M00004, complete in this genome)
Step 1: beta-D-Glucose 6-phosphate <=> D-Glucono-1,5-lactone 6-phosphate. beta-D-Glucose 6-phosphate + NADP+ <=> D-Glucono-1,5-lactone 6-phosphate + NADPH + H+ (R02736, EC 1.1.1.363, 1.1.1.49). Catalysed by glucose-6-phosphate 1-dehydrogenase: zwf (KIH39_19360). Alternatively: beta-D-Glucose 6-phosphate + NAD+ <=> D-Glucono-1,5-lactone 6-phosphate + NADH + H+ (R10907, EC 1.1.1.363). Catalysed by glucose-6-phosphate 1-dehydrogenase: zwf.
Step 2: D-Glucono-1,5-lactone 6-phosphate <=> 6-Phospho-D-gluconate. D-Glucono-1,5-lactone 6-phosphate + H2O <=> 6-Phospho-D-gluconate (R02035, EC 3.1.1.31). Catalysed by 6-phosphogluconolactonase: KIH39_12840, KIH39_16615.
Step 3: 6-Phospho-D-gluconate <=> D-Ribulose 5-phosphate. 6-Phospho-D-gluconate + NADP+ <=> D-Ribulose 5-phosphate + CO2 + NADPH + H+ (R01528, EC 1.1.1.44). Catalysed by 6-phosphogluconate dehydrogenase: gnd (KIH39_07495), gnd (KIH39_19550). Alternatively: 6-Phospho-D-gluconate + NAD+ <=> D-Ribulose 5-phosphate + CO2 + NADH + H+ (R10221, EC 1.1.1.343). Catalysed by 6-phosphogluconate dehydrogenase: gnd.
Step 4: D-Ribulose 5-phosphate <=> D-Xylulose 5-phosphate (R01529, EC 5.1.3.1). Catalysed by ribulose-phosphate 3-epimerase: rpe (KIH39_05260).
Step 5: From the product of step 3: D-Ribulose 5-phosphate <=> D-Ribose 5-phosphate. D-Ribose 5-phosphate <=> D-Ribulose 5-phosphate (R01056, EC 5.3.1.6). Catalysed by ribose 5-phosphate isomerase B: KIH39_09295, rpiB (KIH39_10060), rpiB (KIH39_10515).
Step 6: D-Ribose 5-phosphate + D-Xylulose 5-phosphate <=> Sedoheptulose 7-phosphate + D-Glyceraldehyde 3-phosphate. Sedoheptulose 7-phosphate + D-Glyceraldehyde 3-phosphate <=> D-Ribose 5-phosphate + D-Xylulose 5-phosphate (R01641, EC 2.2.1.1). Catalysed by transketolase: tkt (KIH39_21480), KIH39_24660, KIH39_24665.
Step 7: Sedoheptulose 7-phosphate + D-Glyceraldehyde 3-phosphate <=> D-Erythrose 4-phosphate + D-Fructose 6-phosphate (R08575, EC 2.2.1.2). Catalysed by transaldolase: tal (KIH39_23930).
Step 8: D-Erythrose 4-phosphate + D-Xylulose 5-phosphate <=> D-Fructose 6-phosphate + D-Glyceraldehyde 3-phosphate. D-Fructose 6-phosphate + D-Glyceraldehyde 3-phosphate <=> D-Erythrose 4-phosphate + D-Xylulose 5-phosphate (R01067, EC 2.2.1.1). Catalysed by transketolase: tkt, KIH39_24660, KIH39_24665.
Step 9: D-Fructose 6-phosphate <=> alpha-D-Glucose 6-phosphate. alpha-D-Glucose 6-phosphate <=> D-Fructose 6-phosphate (R13199, EC 5.3.1.9). Catalysed by glucose-6-phosphate isomerase: KIH39_02510, pgi (KIH39_13455).
Step 10: alpha-D-Glucose 6-phosphate <=> beta-D-Glucose 6-phosphate (R02739, EC 5.3.1.9). Catalysed by glucose-6-phosphate isomerase: KIH39_02510, pgi.

Methylcitrate cycle (module M00982, complete in this genome)
Step 1: Oxaloacetate + Propanoyl-CoA <=> 2-Methylcitrate. 2-Methylcitrate + CoA <=> Propanoyl-CoA + Oxaloacetate + H2O (R00931, EC 2.3.3.5). Catalysed by 2-methylcitrate synthase: KIH39_24760, KIH39_14745.
Step 2: 2-Methylcitrate <=> 2-Methyl-trans-aconitate. Reaction R11263. No gene is listed for this step.
Step 3: 2-Methyl-trans-aconitate <=> (Z)-But-2-ene-1,2,3-tricarboxylate. Reaction R11264. No gene is listed for this step.
  Alternative to steps 2-3: 2-Methylcitrate <=> (Z)-But-2-ene-1,2,3-tricarboxylate. 2-Methylcitrate <=> (Z)-But-2-ene-1,2,3-tricarboxylate + H2O (R04424, EC 4.2.1.79). Catalysed by 2-methylcitrate dehydratase: KIH39_05795.
Step 4: (Z)-But-2-ene-1,2,3-tricarboxylate <=> (2S,3R)-3-Hydroxybutane-1,2,3-tricarboxylate. (2S,3R)-3-Hydroxybutane-1,2,3-tricarboxylate <=> (Z)-But-2-ene-1,2,3-tricarboxylate + H2O (R04425, EC 4.2.1.99). Catalysed by aconitate hydratase A / 2-methylisocitrate dehydratase: acnA (KIH39_03605).
Step 5: (2S,3R)-3-Hydroxybutane-1,2,3-tricarboxylate <=> Succinate. (2S,3R)-3-Hydroxybutane-1,2,3-tricarboxylate <=> Pyruvate + Succinate (R00409, EC 4.1.3.30). Catalysed by methylisocitrate lyase: prpB (KIH39_14740).
Step 6: Succinate <=> Fumarate. Quinone + Succinate <=> Hydroquinone + Fumarate (R02164, EC 1.3.5.1). Catalysed by succinate dehydrogenase flavoprotein subunit: KIH39_14235; succinate dehydrogenase iron-sulfur subunit: KIH39_14240; succinate dehydrogenase cytochrome b subunit: KIH39_14230.
Step 7: Fumarate <=> (S)-Malate. (S)-Malate <=> Fumarate + H2O (R01082, EC 4.2.1.2). Catalysed by fumarate hydratase, class II: fumC (KIH39_10445).
Step 8: (S)-Malate <=> Oxaloacetate. (S)-Malate + NAD+ <=> Oxaloacetate + NADH + H+ (R00342, EC 1.1.1.37). Catalysed by malate dehydrogenase: KIH39_00690.

Assimilatory sulfate reduction, sulfate => H2S (module M00176, complete in this genome)
Step 1: Sulfate <=> Adenylyl sulfate. ATP + Sulfate <=> Diphosphate + Adenylyl sulfate (R00529, EC 2.7.7.4). Catalysed by sulfate adenylyltransferase: KIH39_20740.
Step 2: Adenylyl sulfate <=> 3'-Phosphoadenylyl sulfate. ATP + Adenylyl sulfate <=> ADP + 3'-Phosphoadenylyl sulfate (R00509, EC 2.7.1.25). Catalysed by adenylylsulfate kinase: cysC (KIH39_24400).
Step 3: 3'-Phosphoadenylyl sulfate <=> Sulfite. Thioredoxin + 3'-Phosphoadenylyl sulfate <=> Thioredoxin disulfide + Sulfite + Adenosine 3',5'-bisphosphate (R02021, EC 1.8.4.8). Catalysed by phosphoadenosine phosphosulfate reductase: KIH39_20730.
Step 4: Sulfite <=> Hydrogen sulfide. Hydrogen sulfide + 6 Oxidized ferredoxin + 3 H2O <=> Sulfite + 6 Reduced ferredoxin + 6 H+ (R00859, EC 1.8.7.1). Catalysed by sulfite reductase (ferredoxin): KIH39_01070.

Reductive citrate cycle (Arnon-Buchanan cycle) (module M00173, partly present)
Step 1: Acetyl-CoA <=> Pyruvate. 2 Reduced ferredoxin + Acetyl-CoA + CO2 + 2 H+ <=> 2 Oxidized ferredoxin + Pyruvate + CoA (R01196, EC 1.2.7.11). Catalysed by 2-oxoglutarate/2-oxoacid ferredoxin oxidoreductase subunit alpha: KIH39_05990; 2-oxoglutarate/2-oxoacid ferredoxin oxidoreductase subunit beta: KIH39_05985.
Step 2: Pyruvate <=> Phosphoenolpyruvate. ATP + Pyruvate + Orthophosphate <=> AMP + Phosphoenolpyruvate + Diphosphate (R00206, EC 2.7.9.1). Catalysed by pyruvate, orthophosphate dikinase: ppdK (KIH39_03550).
Step 3: Phosphoenolpyruvate <=> Oxaloacetate. Reaction R00345. No gene is listed for this step.
  Alternative to steps 2-3: Pyruvate <=> Oxaloacetate. ATP + Pyruvate + HCO3- <=> ADP + Orthophosphate + Oxaloacetate (R00344, EC 6.4.1.1). Catalysed by pyruvate carboxylase: KIH39_13260.
Step 4: Oxaloacetate <=> (S)-Malate. Reaction R00342 (KIH39_00690), as in step 8 of module M00982.
Step 5: (S)-Malate <=> Fumarate. Reaction R01082 (fumC), as in step 7 of module M00982.
Step 6: Fumarate <=> Succinate. Reaction R02164 (KIH39_14235, KIH39_14240, KIH39_14230), as in step 6 of module M00982.
Step 7: Succinate <=> Succinyl-CoA. ATP + Succinate + CoA <=> ADP + Orthophosphate + Succinyl-CoA (R00405, EC 6.2.1.5). Catalysed by succinyl-CoA synthetase alpha subunit: sucD (KIH39_16825); succinyl-CoA synthetase beta subunit: sucC (KIH39_16815).
Step 8: Succinyl-CoA <=> 2-Oxoglutarate. 2 Reduced ferredoxin + Succinyl-CoA + CO2 + 2 H+ <=> 2 Oxidized ferredoxin + 2-Oxoglutarate + CoA (R01197, EC 1.2.7.11, 1.2.7.3). Catalysed by 2-oxoglutarate/2-oxoacid ferredoxin oxidoreductase subunit alpha: KIH39_05990; 2-oxoglutarate/2-oxoacid ferredoxin oxidoreductase subunit beta: KIH39_05985.
Step 9: 2-Oxoglutarate <=> Isocitrate. Isocitrate + NADP+ <=> 2-Oxoglutarate + CO2 + NADPH + H+ (R00267, EC 1.1.1.42). Catalysed by isocitrate dehydrogenase: icd (KIH39_24270).
Step 10: Isocitrate <=> cis-Aconitate. Isocitrate <=> cis-Aconitate + H2O (R01900, EC 4.2.1.3). Catalysed by aconitate hydratase: acnA.
Step 11: cis-Aconitate <=> Citrate. Citrate <=> cis-Aconitate + H2O (R01325, EC 4.2.1.3). Catalysed by aconitate hydratase: acnA.
Step 12: Citrate <=> (3S)-Citryl-CoA. Reaction R01322. No gene is listed for this step.
Step 13: (3S)-Citryl-CoA <=> Oxaloacetate + Acetyl-CoA. Reaction R00354. No gene is listed for this step.

Reductive pentose phosphate cycle (Calvin cycle) (module M00165, partly present)
Step 1: CO2 + D-Ribulose 1,5-bisphosphate <=> 3-Phospho-D-glycerate. Reaction R00024. No gene is listed for this step.
Step 2: 3-Phospho-D-glycerate <=> 3-Phospho-D-glyceroyl phosphate. ATP + 3-Phospho-D-glycerate <=> ADP + 3-Phospho-D-glyceroyl phosphate (R01512, EC 2.7.2.3). Catalysed by phosphoglycerate kinase: KIH39_00680.
Step 3: 3-Phospho-D-glyceroyl phosphate <=> D-Glyceraldehyde 3-phosphate. D-Glyceraldehyde 3-phosphate + Orthophosphate + NAD+ <=> 3-Phospho-D-glyceroyl phosphate + NADH + H+ (R01061, EC 1.2.1.12). Catalysed by glyceraldehyde 3-phosphate dehydrogenase (phosphorylating): gap (KIH39_00685).
Step 4: D-Glyceraldehyde 3-phosphate <=> Glycerone phosphate (R01015, EC 5.3.1.1). Catalysed by triosephosphate isomerase (TIM): tpiA (KIH39_11120).
Step 5: D-Glyceraldehyde 3-phosphate + Glycerone phosphate <=> D-Fructose 1,6-bisphosphate. D-Fructose 1,6-bisphosphate <=> Glycerone phosphate + D-Glyceraldehyde 3-phosphate (R01068, EC 4.1.2.13). Catalysed by fructose-bisphosphate aldolase, class I: KIH39_09235, KIH39_14050; fructose-bisphosphate aldolase, class II: fba (KIH39_07020).
Step 6: D-Fructose 1,6-bisphosphate <=> D-Fructose 6-phosphate. Reaction R00762. No gene is listed for this step.
Step 7: D-Fructose 6-phosphate + D-Glyceraldehyde 3-phosphate <=> D-Erythrose 4-phosphate + D-Xylulose 5-phosphate. Reaction R01067 (tkt, KIH39_24660, KIH39_24665), as in step 8 of module M00004.
Step 8: D-Erythrose 4-phosphate + Glycerone phosphate <=> Sedoheptulose 1,7-bisphosphate. Sedoheptulose 1,7-bisphosphate <=> Glycerone phosphate + D-Erythrose 4-phosphate (R01829, EC 4.1.2.13). Catalysed by fructose-bisphosphate aldolase, class I: KIH39_09235, KIH39_14050; fructose-bisphosphate aldolase, class II: fba.
Step 9: From the product of step 7: D-Erythrose 4-phosphate + D-Fructose 6-phosphate <=> Sedoheptulose 7-phosphate + D-Glyceraldehyde 3-phosphate. Reaction R08575 (tal), as in step 7 of module M00004.
Step 10: From the product of step 8: Sedoheptulose 1,7-bisphosphate <=> Sedoheptulose 7-phosphate. Reaction R01845. No gene is listed for this step.
Step 11: Sedoheptulose 7-phosphate + D-Glyceraldehyde 3-phosphate <=> D-Ribose 5-phosphate + D-Xylulose 5-phosphate. Reaction R01641 (tkt, KIH39_24660, KIH39_24665), as in step 6 of module M00004.
Step 12: D-Ribose 5-phosphate <=> D-Ribulose 5-phosphate. Reaction R01056 (KIH39_09295, rpiB), as in step 5 of module M00004.
Step 13: From the product of step 11: D-Xylulose 5-phosphate <=> D-Ribulose 5-phosphate. Reaction R01529 (rpe), as in step 4 of module M00004.
Step 14: D-Ribulose 5-phosphate <=> D-Ribulose 1,5-bisphosphate. Reaction R01523. No gene is listed for this step.

Formaldehyde assimilation, serine pathway (module M00346, partly present)
Step 1: Glycine <=> L-Serine. 5,10-Methylenetetrahydrofolate + Glycine + H2O <=> Tetrahydrofolate + L-Serine (R00945, EC 2.1.2.1). Catalysed by glycine hydroxymethyltransferase: KIH39_04120.
Step 2: L-Serine <=> Hydroxypyruvate. L-Serine + Glyoxylate <=> Hydroxypyruvate + Glycine (R00588, EC 2.6.1.45). Catalysed by alanine-glyoxylate transaminase / serine-glyoxylate transaminase / serine-pyruvate transaminase: KIH39_16300.
Step 3: Hydroxypyruvate <=> D-Glycerate. D-Glycerate + NAD+ <=> Hydroxypyruvate + NADH + H+ (R01388, EC 1.1.1.26). Catalysed by glyoxylate reductase: KIH39_11255.
Step 4: D-Glycerate <=> 2-Phospho-D-glycerate. D-Glycerate + ATP <=> 2-Phospho-D-glycerate + ADP (R08572, EC 2.7.1.165). Catalysed by glycerate 2-kinase: KIH39_02430.
Step 5: 2-Phospho-D-glycerate <=> Phosphoenolpyruvate. 2-Phospho-D-glycerate <=> Phosphoenolpyruvate + H2O (R00658, EC 4.2.1.11). Catalysed by enolase 1/2/3: eno (KIH39_24825).
Step 6: Phosphoenolpyruvate <=> Oxaloacetate. Reaction R00345. No gene is listed for this step.
Step 7: Oxaloacetate <=> (S)-Malate. Reaction R00342 (KIH39_00690), as in step 8 of module M00982.
Step 8: (S)-Malate <=> L-Malyl-CoA. Reaction R01256. No gene is listed for this step.
Step 9: L-Malyl-CoA <=> Glyoxylate. Reaction R00473. No gene is listed for this step.
Step 10: Glyoxylate <=> Glycine. Reaction R00588 (KIH39_16300), as in step 2 of module M00346.

Semi-phosphorylative Entner-Doudoroff pathway, gluconate => glycerate-3P (module M00308, partly present)
Step 1: D-Gluconic acid <=> 2-Dehydro-3-deoxy-D-gluconate. Reaction R01538. No gene is listed for this step.
Step 2: 2-Dehydro-3-deoxy-D-gluconate <=> 2-Dehydro-3-deoxy-6-phospho-D-gluconate. ATP + 2-Dehydro-3-deoxy-D-gluconate <=> ADP + 2-Dehydro-3-deoxy-6-phospho-D-gluconate (R01541, EC 2.7.1.45). Catalysed by 2-dehydro-3-deoxygluconokinase: KIH39_18680, KIH39_25830.
Step 3: 2-Dehydro-3-deoxy-6-phospho-D-gluconate <=> D-Glyceraldehyde 3-phosphate + Pyruvate (R05605, EC 4.1.2.14). Catalysed by 2-dehydro-3-deoxyphosphogluconate aldolase / (4S)-4-hydroxy-2-oxoglutarate aldolase: eda (KIH39_25825).
Step 4: D-Glyceraldehyde 3-phosphate <=> 3-Phospho-D-glyceroyl phosphate. Reaction R01061 (gap), as in step 3 of module M00165.
Step 5: 3-Phospho-D-glyceroyl phosphate <=> 3-Phospho-D-glycerate. Reaction R01512 (KIH39_00680), as in step 2 of module M00165.

Further reactions
  Acetyl-CoA <=> Malonyl-CoA. ATP + Acetyl-CoA + HCO3- <=> ADP + Orthophosphate + Malonyl-CoA (R00742, EC 6.4.1.2). Catalysed by acetyl-CoA carboxylase, biotin carboxylase subunit: accC (KIH39_19000); acetyl-CoA carboxylase carboxyl transferase subunit alpha: KIH39_16890; acetyl-CoA carboxylase carboxyl transferase subunit beta: accD (KIH39_00675); acetyl-CoA carboxylase biotin carboxyl carrier protein: accB (KIH39_19005).
  Acetoacetyl-CoA <=> Acetyl-CoA. 2 Acetyl-CoA <=> CoA + Acetoacetyl-CoA (R00238, EC 2.3.1.9). Catalysed by acetyl-CoA C-acetyltransferase: KIH39_03600.
  (R)-3-Hydroxybutanoyl-CoA <=> Crotonoyl-CoA. (R)-3-Hydroxybutanoyl-CoA <=> Crotonoyl-CoA + H2O (R03027, EC 4.2.1.55). Catalysed by 3-hydroxybutyryl-CoA dehydratase: KIH39_15155.
  Oxaloacetate + Acetyl-CoA <=> Citrate. Citrate + CoA <=> Acetyl-CoA + H2O + Oxaloacetate (R00351, EC 2.3.3.1, 2.3.3.5). Catalysed by citrate synthase: KIH39_24760; 2-methylcitrate synthase: KIH39_24760, KIH39_14745.
  Isocitrate <=> Oxalosuccinate. Isocitrate + NADP+ <=> Oxalosuccinate + NADPH + H+ (R01899, EC 1.1.1.42). Catalysed by isocitrate dehydrogenase: icd.
  Oxalosuccinate <=> 2-Oxoglutarate. Oxalosuccinate <=> 2-Oxoglutarate + CO2 (R00268, EC 1.1.1.42). Catalysed by isocitrate dehydrogenase: icd.
  2-Oxoglutarate <=> L-Glutamate. L-Glutamate + NADP+ + H2O <=> 2-Oxoglutarate + Ammonia + NADPH + H+ (R00248, EC 1.4.1.3). Catalysed by glutamate dehydrogenase (NAD(P)+): KIH39_16755.
  5-Oxopentanoate <=> Glutarate. 5-Oxopentanoate + NAD+ + H2O <=> Glutarate + NADH + H+ (R02401, EC 1.2.1.20). Catalysed by succinate-semialdehyde dehydrogenase / glutarate-semialdehyde dehydrogenase: KIH39_16240.
  Phenylacetic acid <=> Phenylacetyl-CoA. ATP + Phenylacetic acid + CoA <=> AMP + Diphosphate + Phenylacetyl-CoA (R02539, EC 6.2.1.30). Catalysed by phenylacetate-CoA ligase: KIH39_13570.
  CO2 <=> Formylmethanofuran. Formylmethanofuran + 2 Oxidized ferredoxin + H2O <=> Methanofuran + 2 Reduced ferredoxin + CO2 + 2 H+ (R03015, EC 1.2.7.12). Catalysed by formylmethanofuran dehydrogenase subunit A: KIH39_13065; formylmethanofuran dehydrogenase subunit B: KIH39_23515; formylmethanofuran dehydrogenase subunit C: KIH39_20975.
  Formylmethanofuran <=> 5-Formyl-5,6,7,8-tetrahydromethanopterin. Formylmethanofuran + 5,6,7,8-Tetrahydromethanopterin <=> Methanofuran + 5-Formyl-5,6,7,8-tetrahydromethanopterin (R03390, EC 2.3.1.101). Catalysed by formylmethanofuran--tetrahydromethanopterin N-formyltransferase: fhcD (KIH39_17475).
  5-Formyl-5,6,7,8-tetrahydromethanopterin <=> 5,10-Methenyltetrahydromethanopterin. 5,10-Methenyltetrahydromethanopterin + H2O <=> 5-Formyl-5,6,7,8-tetrahydromethanopterin + H+ (R03464, EC 3.5.4.27). Catalysed by methenyltetrahydromethanopterin cyclohydrolase: mch (KIH39_22355).
  Acetate <=> Acetyl phosphate. ATP + Acetate <=> ADP + Acetyl phosphate (R00315, EC 2.7.2.1). Catalysed by acetate kinase: KIH39_14080, KIH39_19495.
  Acetate <=> Acetyl-CoA. ATP + Acetate + CoA <=> AMP + Diphosphate + Acetyl-CoA (R00235, EC 6.2.1.1). Catalysed by acetyl-CoA synthetase: acs (KIH39_01350), KIH39_05300.
  CO2 <=> Formate. CO2 + Hydrogen <=> Formate (R12754, EC 1.17.98.5). Catalysed by formate dehydrogenase (hydrogenase) / hydrogen-dependent carbon dioxide reductase: KIH39_23365.
  Formate + Tetrahydrofolate <=> 10-Formyltetrahydrofolate. Tetrahydrofolate + Formate + ATP <=> ADP + Orthophosphate + 10-Formyltetrahydrofolate (R00943, EC 6.3.4.3). Catalysed by formate--tetrahydrofolate ligase: KIH39_23555.
  10-Formyltetrahydrofolate <=> 5,10-Methenyltetrahydrofolate. 5,10-Methenyltetrahydrofolate + H2O <=> 10-Formyltetrahydrofolate + H+ (R01655, EC 3.5.4.9). Catalysed by methylenetetrahydrofolate dehydrogenase (NADP+) / methenyltetrahydrofolate cyclohydrolase: folD (KIH39_26045).
  5,10-Methenyltetrahydrofolate <=> 5,10-Methylenetetrahydrofolate. 5,10-Methylenetetrahydrofolate + NADP+ <=> 5,10-Methenyltetrahydrofolate + NADPH (R01220, EC 1.5.1.5). Catalysed by methylenetetrahydrofolate/methylenetetrahydromethanopterin dehydrogenase (NADP+): KIH39_14270; methylenetetrahydrofolate dehydrogenase (NADP+) / methenyltetrahydrofolate cyclohydrolase: folD.
  5,10-Methylenetetrahydrofolate <=> 5-Methyltetrahydrofolate. 5-Methyltetrahydrofolate + NAD+ <=> 5,10-Methylenetetrahydrofolate + NADH + H+ (R07168, EC 1.5.1.54). Catalysed by methionine synthase / methylenetetrahydrofolate reductase (NADH): KIH39_26180.
  (2R)-3-Sulfolactate <=> 3-Sulfopyruvate. (2R)-3-Sulfolactate + NAD+ <=> 3-Sulfopyruvate + NADH + H+ (R07136, EC 1.1.1.37). Catalysed by malate dehydrogenase: KIH39_00690.
  L-Aspartate <=> 4-Phospho-L-aspartate. ATP + L-Aspartate <=> ADP + 4-Phospho-L-aspartate (R00480, EC 2.7.2.4). Catalysed by aspartate kinase: KIH39_11820.
  4-Phospho-L-aspartate <=> L-Aspartate 4-semialdehyde. L-Aspartate 4-semialdehyde + Orthophosphate + NADP+ <=> 4-Phospho-L-aspartate + NADPH + H+ (R02291, EC 1.2.1.11). Catalysed by aspartate-semialdehyde dehydrogenase: KIH39_17670.
  L-Xylulose 5-phosphate <=> L-Ribulose 5-phosphate. L-Ribulose 5-phosphate <=> L-Xylulose 5-phosphate (R03244, EC 5.1.3.22). Catalysed by L-ribulose-5-phosphate 3-epimerase: KIH39_01785, KIH39_12845, KIH39_13170, KIH39_17180.
  D-Galacturonate <=> D-Tagaturonate (R01983, EC 5.3.1.12). Catalysed by glucuronate isomerase: KIH39_11330.
  D-Fructose 6-phosphate <=> D-Fructose 1,6-bisphosphate. ATP + D-Fructose 6-phosphate <=> ADP + D-Fructose 1,6-bisphosphate (R00756, EC 2.7.1.11). Catalysed by ATP-dependent phosphofructokinase / diphosphate-dependent phosphofructokinase: KIH39_26250.
  Oxaloacetate <=> Phosphoenolpyruvate. ATP + Oxaloacetate <=> ADP + Phosphoenolpyruvate + CO2 (R00341, EC 4.1.1.49). Catalysed by phosphoenolpyruvate carboxykinase (ATP): pckA (KIH39_02645).
  Thiosulfate <=> Sulfate. Thiosulfate + 5 H2O + 8 Ferricytochrome c <=> 2 Sulfate + 8 Ferrocytochrome c + 10 H+ (R10151). Catalysed by sulfur-oxidizing protein SoxY: KIH39_18830.
  D-Galacturonate <=> L-Galactonate. L-Galactonate + NADP+ <=> D-Galacturonate + NADPH + H+ (R07676, EC 1.1.1.-). Catalysed by D-galacturonate reductase: KIH39_05600.
  Acetaldehyde <=> Acetate. Acetaldehyde + NAD+ + H2O <=> Acetate + NADH + H+ (R00710, EC 1.2.1.3). Catalysed by aldehyde dehydrogenase (NAD+): KIH39_03590, KIH39_13395.
  Glycolate <=> Glyoxylate. Glycolate + Oxygen <=> Glyoxylate + Hydrogen peroxide (R00475, EC 1.1.3.15). Catalysed by glycolate dehydrogenase FAD-linked subunit: KIH39_06010; glycolate dehydrogenase FAD-binding subunit: KIH39_06015; glycolate dehydrogenase iron-sulfur subunit: KIH39_06020.
  Glycolate <=> Glyoxylate. Glycolate + Acceptor <=> Glyoxylate + Reduced acceptor (R00476, EC 1.1.99.14). Catalysed by glycolate dehydrogenase FAD-linked subunit: KIH39_06010; glycolate dehydrogenase FAD-binding subunit: KIH39_06015; glycolate dehydrogenase iron-sulfur subunit: KIH39_06020.
